One subsystem of Fischerella-sp-NIES-3754 (paromita98/RECONSTRUCTION-OF-GENOME-SCALE-METABOLIC-MODEL), a genome-scale metabolic model of an organism or community that the file does not name: 12 reactions.

reaction | equation | compartment | EC | gene rule | PMID
Steroid,reduced-adrenal-ferredoxin:oxygen oxidoreductase | H+ + O2 + NADPH + 17alpha-Hydroxyprogesterone → H2O + NADP + 21-Deoxycortisol | cytosol | 1.14.15.4 | - | -
17alpha,21-Dihydroxypregnenolone:oxygen oxidoreductase | H+ + O2 + NADPH + 17alpha,21-Dihydroxypregnenolone → H2O + NADP + 11beta,17alpha,21-Trihydroxypregnenolone | cytosol | 1.14.15.4 | - | -
progesterone,reduced ferredoxin:oxygen oxidoreductase (11-hydroxylating) | 2 H+ + O2 + Progesterone + 2 Reducedferredoxin → H2O + 2 Oxidizedferredoxin + 11beta-Hydroxyprogesterone | cytosol | 1.14.15.4 | - | -
Androstenedione,reduced-adrenal-ferredoxin:oxygen oxidoreductase (11-hydroxylating) | 2 H+ + O2 + Androstenedione + 2 Reduced adrenodoxin → H2O + 4-Androsten-11beta-ol-3,17-dione + 2 Oxidized adrenodoxin | cytosol | 1.14.15.4 | - | -
Steroid,reduced-adrenal-ferredoxin:oxygen oxidoreductase (11-hydroxylating) | 2 H+ + O2 + 2 Reduced adrenodoxin + Steroid → H2O + 2 Oxidized adrenodoxin + 11beta-Hydroxysteroid | cytosol | 1.14.15.4 | - | -
Steroid,reduced ferredoxin:oxygen oxidoreductase (11-hydroxylating) | 2 H+ + O2 + Cortodoxone + 2 Reducedferredoxin → H2O + Cortisol + 2 Oxidizedferredoxin | cytosol | 1.14.15.4 | - | -
11-deoxycorticosterone,reduced ferredoxin:oxygen oxidoreductase (11-hydroxylating) | 2 H+ + O2 + DOC + 2 Reducedferredoxin → H2O + Corticosterone + 2 Oxidizedferredoxin | cytosol | 1.14.15.4 | - | -
Corticosterone,reduced-adrenal-ferredoxin:oxygen oxidoreductase (18-hydroxylating) | 2 H+ + O2 + Corticosterone + 2 Reduced adrenodoxin → H2O + 2 Oxidized adrenodoxin + 18-Hydroxycorticosterone | cytosol | 1.14.15.4 | - | -
rxn11980 | O2 + Reduced adrenodoxin + 18-Hydroxycorticosterone → 2 H2O + Oxidized adrenodoxin + Aldosterone | cytosol | 1.14.15.4 | - | -
steroid,reduced-adrenal-ferredoxin:oxygen oxidoreductase (11-hydroxylating) | 2 H+ + O2 + 17alpha-Hydroxyprogesterone + Reducedferredoxin → H2O + 21-Deoxycortisol + Oxidizedferredoxin | cytosol | 1.14.15.4 | - | -
17alpha,21-dihydroxypregnenolone:oxygen oxidoreductase (11-hydroxylating) | 2 H+ + O2 + 17alpha,21-Dihydroxypregnenolone + Reducedferredoxin → H2O + 11beta,17alpha,21-Trihydroxypregnenolone + Oxidizedferredoxin | cytosol | 1.14.15.4 | - | -
11-deoxycorticosterone,reduced-adrenal-ferredoxin:oxygenoxidoreductase (11beta,18-hydroxylating) | 3 O2 + DOC + 3 Reduced adrenodoxin → 4 H2O + 3 Oxidized adrenodoxin + Aldosterone | cytosol | 1.14.15.4 | - | -

Subsystem: mineralocorticoid biosynthesis